A KEGG organism pathway
Organism: Limosilactobacillus fermentum IFO 3956 (Prokaryotes > Bacteria > Bacilli > Limosilactobacillus)
The steps and any description are KEGG's general ones. This genome's genes are matched to them by orthology.

Reactions:
  D-Glucose 1-phosphate => UDP-glucose. UTP + D-Glucose 1-phosphate <=> Diphosphate + UDP-glucose (R00289, EC 2.7.7.9). Catalysed by UTP--glucose-1-phosphate uridylyltransferase: LAF_0340.
  D-Glucose 1-phosphate <=> D-Glucose 6-phosphate (R08639, EC 5.4.2.2). Catalysed by phosphoglucomutase: LAF_0350.
  D-Glucose => D-Glucose 6-phosphate. ATP + D-Glucose <=> ADP + D-Glucose 6-phosphate (R00299, EC 2.7.1.2). Catalysed by glucokinase: LAF_1279.
  beta-D-Glucose 1-phosphate <=> D-Glucose 6-phosphate (R11310, EC 5.4.2.6). Catalysed by beta-phosphoglucomutase: LAF_0026.
  D-Glucose 6-phosphate <=> D-Fructose 6-phosphate (R00771, EC 5.3.1.9). Catalysed by glucose-6-phosphate isomerase: LAF_1686, LAF_0411.
  Cellobiose => 6-Phospho-beta-D-glucosyl-(1,4)-D-glucose. Protein N(pi)-phospho-L-histidine + Cellobiose <=> Protein histidine + 6-Phospho-beta-D-glucosyl-(1,4)-D-glucose (R11172, EC 2.7.1.205). Catalysed by cellobiose PTS system EIIC component: LAF_1126.
  Maltose => D-Glucose + beta-D-Glucose 1-phosphate. Maltose + Orthophosphate <=> D-Glucose + beta-D-Glucose 1-phosphate (R01555, EC 2.4.1.8). Catalysed by maltose phosphorylase: LAF_0025.
  Dextrin => D-Glucose. Dextrin + H2O <=> D-Glucose + Dextrin (R01791, EC 3.2.1.10). Catalysed by oligo-1,6-glucosidase: LAF_0739.
  Sucrose => D-Glucose + D-Fructose. Sucrose + H2O <=> D-Fructose + D-Glucose (R00801, EC 3.2.1.10, 3.2.1.26). Catalysed by oligo-1,6-glucosidase: LAF_0739; beta-fructofuranosidase: LAF_1580.
  D-Fructose => D-Fructose 6-phosphate. ATP + D-Fructose <=> ADP + D-Fructose 6-phosphate (R00760, EC 2.7.1.4). Catalysed by fructokinase: LAF_1685.
  Sucrose => Sucrose 6-phosphate. Sucrose + Protein N(pi)-phospho-L-histidine <=> Sucrose 6-phosphate + Protein histidine (R00811, EC 2.7.1.211). Catalysed by sucrose PTS system EIIBCA or EIIBC component: LAF_1578.
  Sucrose 6-phosphate => D-Fructose + D-Glucose 6-phosphate. Sucrose 6-phosphate + H2O <=> D-Fructose + D-Glucose 6-phosphate (R03921, EC 3.2.1.26). Catalysed by beta-fructofuranosidase: LAF_1580.
  Isomaltose => D-Glucose. Isomaltose + H2O <=> alpha-D-Glucose + D-Glucose (R01718, EC 3.2.1.10). Catalysed by oligo-1,6-glucosidase: LAF_0739.

Name of this pathway: Starch and sucrose metabolism - Limosilactobacillus fermentum IFO 3956
KEGG pathway lfe00500
Class: Metabolism > Carbohydrate metabolism
